One subsystem of 556258.0 (lanl/friendlyNets), a genome-scale metabolic model of Bacteroides sp. D1: 4 reactions and 9 genes.
The model file names no subsystems; reactions are grouped by the subsystem or pathway that their identifiers have in BiGG, VMH, KEGG or MetaCyc, so a group may be only a fragment of its pathway.

1. sn-Glycero-3-phosphocholine glycerophosphohydrolase, EC 3.1.4.2, 3.1.4.46
   Glycerophosphocholine + H2O → Choline + H+ + Glycerol-3-phosphate  (cytosol)
   Genes: EEO52698.2 or EEO48594.1 or EEO50544.2 or EEO52090.1 or EEO49136.1 or EEO52699.2 or EEO52706.1 or EEO49962.2

2. sn-Glycerol-3-phosphate:NADP+ 2-oxidoreductase, EC 1.1.1.94
   NADP + Glycerol-3-phosphate ⇌ NADPH + H+ + Glycerone-phosphate  (cytosol)
   Genes: EEO50907.1

3. sn-Glycerol-3-phosphate:NAD+ 2-oxidoreductase, EC 1.1.1.8, 1.1.1.94
   NAD + Glycerol-3-phosphate ⇌ NADH + H+ + Glycerone-phosphate  (cytosol)
   Genes: EEO50907.1

4. sn-Glycero-3-phosphoethanolamine glycerophosphohydrolase, EC 3.1.4.2, 3.1.4.46
   Glycerophosphoethanolamine + H2O → Aminoethanol + H+ + Glycerol-3-phosphate  (cytosol)
   Genes: EEO52698.2 or EEO48594.1 or EEO50544.2 or EEO52090.1 or EEO49136.1 or EEO52699.2 or EEO52706.1 or EEO49962.2

Genes: EEO50907.1, EEO52698.2, EEO48594.1, EEO50544.2, EEO52090.1, EEO49136.1, EEO52699.2, EEO52706.1, EEO49962.2

Subsystem: Glycerophospholipid metabolism